Metabolic pathways - Serratia plymuthica AS9 (part 10 of 10)
KEGG pathway srr01100
Organism: Serratia plymuthica AS9 (Prokaryotes > Bacteria > Enterobacteria > Serratia)
Genes are placed on KEGG's reference pathway by orthology. The organism may not use every step.

Further reactions:
- Deoxyuridine <=> dUMP. dUMP + H2O <=> Deoxyuridine + Orthophosphate (R02102, EC 3.1.3.5, 3.1.3.89). Catalysed by 5'-nucleotidase: SerAS9_1196; 5'/3'-nucleotidase: SerAS9_0753; 5'-nucleotidase: SerAS9_3443; 5'-deoxynucleotidase: SerAS9_3509; 5'-nucleotidase / UDP-sugar diphosphatase: SerAS9_1075.
- Deoxyuridine <=> Uracil. Deoxyuridine + Orthophosphate <=> Uracil + 2-Deoxy-D-ribose 1-phosphate (R02484, EC 2.4.2.3, 2.4.2.4, 2.4.2.1). Catalysed by uridine phosphorylase: SerAS9_0200; thymidine phosphorylase: SerAS9_0602; purine-nucleoside phosphorylase: SerAS9_4370; purine-nucleoside phosphorylase: SerAS9_0604.
- (R)-Lactaldehyde <=> Methylglyoxal. (R)-Lactaldehyde + NAD+ <=> Methylglyoxal + NADH + H+ (R02527, EC 1.1.1.79). Catalysed by glyoxylate/hydroxypyruvate reductase: SerAS9_1881.
- (R)-S-Lactoylglutathione <=> Methylglyoxal. (R)-S-Lactoylglutathione <=> Glutathione + Methylglyoxal (R02530, EC 4.4.1.5). Catalysed by lactoylglutathione lyase: SerAS9_0923, SerAS9_2141.
- Mannitol <=> D-Mannitol 1-phosphate. Protein N(pi)-phospho-L-histidine + Mannitol <=> Protein histidine + D-Mannitol 1-phosphate (R02704, EC 2.7.1.197). Catalysed by mannitol PTS system EIICBA or EIICB component: SerAS9_0031.
- beta-D-Fructose 6-phosphate <=> alpha-D-Glucose 6-phosphate. alpha-D-Glucose 6-phosphate <=> beta-D-Fructose 6-phosphate (R02740, EC 5.3.1.9). Catalysed by glucose-6-phosphate isomerase: SerAS9_4579.
- 2-Deoxy-D-ribose 1-phosphate <=> 2-Deoxy-D-ribose 5-phosphate (R02749, EC 5.4.2.7). Catalysed by phosphopentomutase: SerAS9_0603.
- 2-Deoxy-D-ribose 5-phosphate <=> D-Glyceraldehyde 3-phosphate. 2-Deoxy-D-ribose 5-phosphate <=> D-Glyceraldehyde 3-phosphate + Acetaldehyde (R01066, EC 4.1.2.4). Catalysed by deoxyribose-phosphate aldolase: SerAS9_0601, SerAS9_1605.
- 2-Deoxy-D-ribose 5-phosphate <=> Deoxyribose. 2-Deoxy-D-ribose 5-phosphate + ADP <=> Deoxyribose + ATP (R02750, EC 2.7.1.15). Catalysed by ribokinase: SerAS9_4731, SerAS9_4983.
- 3-Oxoacyl-[acyl-carrier protein] <=> (3R)-3-Hydroxyacyl-[acyl-carrier protein]. (3R)-3-Hydroxyacyl-[acyl-carrier protein] + NADP+ <=> 3-Oxoacyl-[acyl-carrier protein] + NADPH + H+ (R02767, EC 1.1.1.100). Catalysed by 3-oxoacyl-[acyl-carrier protein] reductase: SerAS9_0087, SerAS9_0559, SerAS9_0826, SerAS9_1851, SerAS9_3921, SerAS9_4279, SerAS9_4541.
- (3R)-3-Hydroxyacyl-[acyl-carrier protein] <=> trans-2,3-Dehydroacyl-[acyl-carrier protein]. (3R)-3-Hydroxyacyl-[acyl-carrier protein] <=> trans-2,3-Dehydroacyl-[acyl-carrier protein] + H2O (R10208, EC 4.2.1.59). Catalysed by 3-hydroxyacyl-[acyl-carrier protein] dehydratase / trans-2-decenoyl-[acyl-carrier protein] isomerase: SerAS9_1723; 3-hydroxyacyl-[acyl-carrier-protein] dehydratase: SerAS9_2362, SerAS9_3968.
- UDP-N-acetylmuramoyl-L-alanine <=> UDP-N-acetylmuramoyl-L-alanyl-D-glutamate. ATP + UDP-N-acetylmuramoyl-L-alanine + D-Glutamate <=> ADP + Orthophosphate + UDP-N-acetylmuramoyl-L-alanyl-D-glutamate (R02783, EC 6.3.2.9). Catalysed by UDP-N-acetylmuramoylalanine--D-glutamate ligase: SerAS9_0693.
- UDP-N-acetylmuramoyl-L-alanyl-gamma-D-glutamyl-L-lysine <=> UDPMurNAc(oyl-L-Ala-D-gamma-Glu-L-Lys-D-Ala-D-Ala). ATP + UDP-N-acetylmuramoyl-L-alanyl-gamma-D-glutamyl-L-lysine + D-Alanyl-D-alanine <=> ADP + Orthophosphate + UDPMurNAc(oyl-L-Ala-D-gamma-Glu-L-Lys-D-Ala-D-Ala) (R04573, EC 6.3.2.10). Catalysed by UDP-N-acetylmuramoyl-tripeptide--D-alanyl-D-alanine ligase: SerAS9_0691.
- UDPMurNAc(oyl-L-Ala-D-gamma-Glu-L-Lys-D-Ala-D-Ala) <=> MurAc(oyl-L-Ala-D-gamma-Glu-L-Lys-D-Ala-D-Ala)-diphospho-undecaprenol. UDPMurNAc(oyl-L-Ala-D-gamma-Glu-L-Lys-D-Ala-D-Ala) + di-trans,poly-cis-Undecaprenyl phosphate <=> UMP + MurAc(oyl-L-Ala-D-gamma-Glu-L-Lys-D-Ala-D-Ala)-diphospho-undecaprenol (R05629, EC 2.7.8.13). Catalysed by phospho-N-acetylmuramoyl-pentapeptide-transferase: SerAS9_0692.
- MurAc(oyl-L-Ala-D-gamma-Glu-L-Lys-D-Ala-D-Ala)-diphospho-undecaprenol <=> Undecaprenyl-diphospho-N-acetylmuramoyl-(N-acetylglucosamine)-L-alanyl-gamma-D-glutamyl-L-lysyl-D-alanyl-D-alanine. MurAc(oyl-L-Ala-D-gamma-Glu-L-Lys-D-Ala-D-Ala)-diphospho-undecaprenol + UDP-N-acetyl-alpha-D-glucosamine <=> Undecaprenyl-diphospho-N-acetylmuramoyl-(N-acetylglucosamine)-L-alanyl-gamma-D-glutamyl-L-lysyl-D-alanyl-D-alanine + UDP (R05662, EC 2.4.1.227). Catalysed by UDP-N-acetylglucosamine--N-acetylmuramyl-(pentapeptide) pyrophosphoryl-undecaprenol N-acetylglucosamine transferase: SerAS9_0695.
- XTP <=> Xanthosine 5'-phosphate. XTP + H2O <=> Xanthosine 5'-phosphate + Diphosphate (R02720, EC 3.6.1.66). Catalysed by XTP/dITP diphosphohydrolase: SerAS9_4237.
- Pantetheine <=> Pantetheine 4'-phosphate. ATP + Pantetheine <=> ADP + Pantetheine 4'-phosphate (R02971, EC 2.7.1.33). Catalysed by type I pantothenate kinase: SerAS9_0225.
- UDP-N-acetylmuramoyl-L-alanine <=> UDP-N-acetylmuramate. ATP + UDP-N-acetylmuramate + L-Alanine <=> ADP + Orthophosphate + UDP-N-acetylmuramoyl-L-alanine (R03193, EC 6.3.2.8). Catalysed by UDP-N-acetylmuramate--alanine ligase: SerAS9_0696.
- O-Acetyl-L-homoserine <=> L-Cystathionine. O-Acetyl-L-homoserine + L-Cysteine <=> L-Cystathionine + Acetate (R03217, EC 2.5.1.48). Catalysed by cystathionine gamma-synthase: SerAS9_4882.
- 3-Hydroxyphenylacetate <=> 3,4-Dihydroxyphenylacetate. 3-Hydroxyphenylacetate + Oxygen + NADH + H+ <=> 3,4-Dihydroxyphenylacetate + NAD+ + H2O (R03299, EC 1.14.14.9). Catalysed by 4-hydroxyphenylacetate 3-monooxygenase: SerAS9_0570; flavin reductase (NADH): SerAS9_0571.
- 2-Carboxy-2,5-dihydro-5-oxofuran-2-acetate <=> 3-Carboxy-cis,cis-muconate (R03307, EC 5.5.1.2). Catalysed by 3-carboxy-cis,cis-muconate cycloisomerase: SerAS9_2488.
- 3-Carboxy-cis,cis-muconate <=> 3,4-Dihydroxybenzoate. 3,4-Dihydroxybenzoate + Oxygen <=> 3-Carboxy-cis,cis-muconate (R01631, EC 1.13.11.3). Catalysed by protocatechuate 3,4-dioxygenase, alpha subunit: SerAS9_2485; protocatechuate 3,4-dioxygenase, beta subunit: SerAS9_2484.
- Pseudouridine <=> Pseudouridine 5'-phosphate. ATP + Pseudouridine <=> ADP + Pseudouridine 5'-phosphate (R03315, EC 2.7.1.83). Catalysed by pseudouridine kinase: SerAS9_1925.
- (R)-3-(4-Hydroxyphenyl)lactate <=> 3-(4-Hydroxyphenyl)pyruvate. (R)-3-(4-Hydroxyphenyl)lactate + NAD+ <=> 3-(4-Hydroxyphenyl)pyruvate + NADH + H+ (R03337, EC 1.1.1.237). Catalysed by hydroxycarboxylate dehydrogenase B: SerAS9_1961.
- (R)-3-(4-Hydroxyphenyl)lactate <=> 3-(4-Hydroxyphenyl)pyruvate. (R)-3-(4-Hydroxyphenyl)lactate + NADP+ <=> 3-(4-Hydroxyphenyl)pyruvate + NADPH + H+ (R03339, EC 1.1.1.237). Catalysed by hydroxycarboxylate dehydrogenase B: SerAS9_1961.
- 2-Carboxy-2,5-dihydro-5-oxofuran-2-acetate <=> 2-Oxo-2,3-dihydrofuran-5-acetate. 2-Carboxy-2,5-dihydro-5-oxofuran-2-acetate <=> 2-Oxo-2,3-dihydrofuran-5-acetate + CO2 (R03470, EC 4.1.1.44). Catalysed by 4-carboxymuconolactone decarboxylase: SerAS9_1444, SerAS9_2487, SerAS9_3325, SerAS9_3889.
- 2',3'-Cyclic AMP <=> 3'-AMP. 2',3'-Cyclic AMP + H2O <=> 3'-AMP (R03537, EC 3.1.4.16). Catalysed by 2',3'-cyclic-nucleotide 2'-phosphodiesterase / 3'-nucleotidase: SerAS9_0393, SerAS9_1243.
- 3'-AMP <=> Adenosine. 3'-AMP + H2O <=> Adenosine + Orthophosphate (R01562, EC 3.1.3.6). Catalysed by 2',3'-cyclic-nucleotide 2'-phosphodiesterase / 3'-nucleotidase: SerAS9_0393, SerAS9_1243; 5'/3'-nucleotidase: SerAS9_0753.
- 2',3'-Cyclic UMP <=> 3'-UMP. 2',3'-Cyclic UMP + H2O <=> 3'-UMP (R03538, EC 3.1.4.16). Catalysed by 2',3'-cyclic-nucleotide 2'-phosphodiesterase / 3'-nucleotidase: SerAS9_0393, SerAS9_1243.
- 3'-UMP <=> Uridine. 3'-UMP + H2O <=> Uridine + Orthophosphate (R01877, EC 3.1.3.6). Catalysed by 2',3'-cyclic-nucleotide 2'-phosphodiesterase / 3'-nucleotidase: SerAS9_0393, SerAS9_1243; 5'/3'-nucleotidase: SerAS9_0753.
- Carbamate <=> Carbamoyl phosphate. ATP + Carbamate <=> ADP + Carbamoyl phosphate (R01395, EC 6.3.5.5). Catalysed by carbamoyl-phosphate synthase large subunit: SerAS9_0648; carbamoyl-phosphate synthase small subunit: SerAS9_0647.
- L-Selenocysteine <=> L-Alanine + Hydrogen selenide. L-Selenocysteine + Reduced acceptor <=> Hydrogen selenide + L-Alanine + Acceptor (R03599, EC 4.4.1.16). Catalysed by cysteine desulfurase / selenocysteine lyase: SerAS9_2125, SerAS9_2475.
- Hydrogen selenide <=> Selenophosphoric acid. ATP + Hydrogen selenide + H2O <=> AMP + Selenophosphoric acid + Orthophosphate (R03595, EC 2.7.9.3). Catalysed by selenide, water dikinase: SerAS9_2751.
- Selenophosphoric acid <=> L-Selenocysteinyl-tRNA(Sec). L-Seryl-tRNA(Sec) + Selenophosphoric acid <=> L-Selenocysteinyl-tRNA(Sec) + Orthophosphate (R08219, EC 2.9.1.1). Catalysed by L-seryl-tRNA(Ser) seleniumtransferase: SerAS9_0048, SerAS9_4480.
- Linoleate <=> Phosphatidylcholine. Phosphatidylcholine + H2O <=> 1-Acyl-sn-glycero-3-phosphocholine + Linoleate (R07064, EC 3.1.1.4). Catalysed by phospholipase A1/A2: SerAS9_0153.
- Glutaminyl-tRNA <=> L-Glutamine. ATP + L-Glutamine + tRNA(Gln) <=> AMP + Diphosphate + Glutaminyl-tRNA (R03652, EC 6.1.1.18). Catalysed by glutaminyl-tRNA synthetase: SerAS9_1201.
- 2-Dehydro-3-deoxy-L-fuconate <=> L-Fuconate. L-Fuconate <=> 2-Dehydro-3-deoxy-L-fuconate + H2O (R03688, EC 4.2.1.68). Catalysed by L-fuconate dehydratase: SerAS9_0576.
- Phylloquinone <=> Phylloquinol. Phylloquinone + NADH + H+ <=> Phylloquinol + NAD+ (R03816, EC 1.6.5.2). Catalysed by NAD(P)H dehydrogenase (quinone): SerAS9_2440; NAD(P)H dehydrogenase (quinone): SerAS9_1148, SerAS9_1757; NAD(P)H dehydrogenase (quinone): SerAS9_2426.
- Glutaminyl-tRNA <=> L-Glutamyl-tRNA(Gln). Glutaminyl-tRNA + L-Glutamate + Orthophosphate + ADP <=> L-Glutamyl-tRNA(Gln) + L-Glutamine + ATP + H2O (R03905, EC 6.3.5.7). Catalysed by aspartyl-tRNA(Asn)/glutamyl-tRNA(Gln) amidotransferase subunit A: SerAS9_4112.
- 2',3'-Cyclic CMP <=> 3'-CMP. 2',3'-Cyclic CMP + H2O <=> 3'-CMP (R03929, EC 3.1.4.16). Catalysed by 2',3'-cyclic-nucleotide 2'-phosphodiesterase / 3'-nucleotidase: SerAS9_0393, SerAS9_1243.
- 3'-CMP <=> Cytidine. 3'-CMP + H2O <=> Cytidine + Orthophosphate (R02370, EC 3.1.3.6). Catalysed by 2',3'-cyclic-nucleotide 2'-phosphodiesterase / 3'-nucleotidase: SerAS9_0393, SerAS9_1243; 5'/3'-nucleotidase: SerAS9_0753.
- 3-Hydroxyisovaleryl-CoA <=> 3-Methylcrotonyl-CoA. 3-Hydroxyisovaleryl-CoA <=> 3-Methylcrotonyl-CoA + H2O (R04137, EC 4.2.1.17). Catalysed by enoyl-CoA hydratase: SerAS9_3148; 3-hydroxyacyl-CoA dehydrogenase / enoyl-CoA hydratase / 3-hydroxybutyryl-CoA epimerase: SerAS9_3569; 3-hydroxyacyl-CoA dehydrogenase / enoyl-CoA hydratase / 3-hydroxybutyryl-CoA epimerase / enoyl-CoA isomerase: SerAS9_0217.
- Globoside <=> alpha-D-Galactosyl-(1->4)-beta-D-galactosyl-(1->4)-beta-D-glucosyl-(1<->1)-ceramide. alpha-D-Galactosyl-(1->4)-beta-D-galactosyl-(1->4)-beta-D-glucosyl-(1<->1)-ceramide + N-Acetyl-D-galactosamine <=> Globoside + H2O (R04184, EC 3.2.1.52). Catalysed by hexosaminidase: SerAS9_0479, SerAS9_1204.
- alpha-D-Galactosyl-(1->4)-beta-D-galactosyl-(1->4)-beta-D-glucosyl-(1<->1)-ceramide <=> Lactosylceramide. alpha-D-Galactosyl-(1->4)-beta-D-galactosyl-(1->4)-beta-D-glucosyl-(1<->1)-ceramide + H2O <=> D-Galactose + Lactosylceramide (R03618, EC 3.2.1.22). Catalysed by alpha-galactosidase: SerAS9_3177.
- (2S,3S)-3-Hydroxy-2-methylbutanoyl-CoA <=> 2-Methylacetoacetyl-CoA. (2S,3S)-3-Hydroxy-2-methylbutanoyl-CoA + NAD+ <=> 2-Methylacetoacetyl-CoA + NADH + H+ (R04203, EC 1.1.1.35). Catalysed by 3-hydroxyacyl-CoA dehydrogenase / enoyl-CoA hydratase / 3-hydroxybutyryl-CoA epimerase: SerAS9_3569; 3-hydroxyacyl-CoA dehydrogenase / enoyl-CoA hydratase / 3-hydroxybutyryl-CoA epimerase / enoyl-CoA isomerase: SerAS9_0217.
- (2S,3S)-3-Hydroxy-2-methylbutanoyl-CoA <=> 2-Methylbut-2-enoyl-CoA. (2S,3S)-3-Hydroxy-2-methylbutanoyl-CoA <=> 2-Methylbut-2-enoyl-CoA + H2O (R04204, EC 4.2.1.17). Catalysed by enoyl-CoA hydratase: SerAS9_3148; 3-hydroxyacyl-CoA dehydrogenase / enoyl-CoA hydratase / 3-hydroxybutyryl-CoA epimerase: SerAS9_3569; 3-hydroxyacyl-CoA dehydrogenase / enoyl-CoA hydratase / 3-hydroxybutyryl-CoA epimerase / enoyl-CoA isomerase: SerAS9_0217.
- O-1-Alk-1-enyl-2-acyl-sn-glycero-3-phosphoethanolamine <=> 1-Alkenyl-2-acylglycerol. O-1-Alk-1-enyl-2-acyl-sn-glycero-3-phosphoethanolamine + H2O <=> 1-Alkenyl-2-acylglycerol + Ethanolamine phosphate (R07381, EC 3.1.4.3). Catalysed by phospholipase C: SerAS9_4331.
- N-Acetyl-D-galactosaminyl-(N-acetylneuraminyl)-D-galactosyl-D-glucosylceramide <=> GM3. N-Acetyl-D-galactosaminyl-(N-acetylneuraminyl)-D-galactosyl-D-glucosylceramide + H2O <=> GM3 + N-Acetyl-D-galactosamine (R04586, EC 3.2.1.52). Catalysed by hexosaminidase: SerAS9_0479, SerAS9_1204.
- Phenylpropanoate <=> cis-3-(Carboxy-ethyl)-3,5-cyclo-hexadiene-1,2-diol. Phenylpropanoate + Oxygen + NADH + H+ <=> cis-3-(Carboxy-ethyl)-3,5-cyclo-hexadiene-1,2-diol + NAD+ (R06782, EC 1.14.12.19). Catalysed by 3-phenylpropionate/trans-cinnamate dioxygenase ferredoxin reductase component: SerAS9_4169.
- Se-Methyl-L-selenocysteine <=> Methaneselenol. Se-Methyl-L-selenocysteine + H2O <=> Pyruvate + Ammonia + Methaneselenol (R09366, EC 4.4.1.1). Catalysed by cystathionine gamma-lyase: SerAS9_1599.
- L-Selenocysteine <=> L-Selenocystathionine. O-Phosphorylhomoserine + L-Selenocysteine <=> L-Selenocystathionine + Orthophosphate (R04944, EC 2.5.1.48). Catalysed by cystathionine gamma-synthase: SerAS9_4882.
- L-Selenocystathionine <=> Selenohomocysteine. L-Selenocystathionine + H2O <=> Selenohomocysteine + Ammonia + Pyruvate (R04941, EC 4.4.1.13). Catalysed by cysteine-S-conjugate beta-lyase: SerAS9_3230, SerAS9_4301, SerAS9_4355; cysteine-S-conjugate beta-lyase: SerAS9_2216, SerAS9_2884.
- Selenohomocysteine <=> L-Selenomethionine. Selenohomocysteine + 5-Methyltetrahydropteroyltri-L-glutamate <=> L-Selenomethionine + Tetrahydropteroyltri-L-glutamate (R09365, EC 2.1.1.13, 2.1.1.14). Catalysed by 5-methyltetrahydrofolate--homocysteine methyltransferase: SerAS9_4592; 5-methyltetrahydropteroyltriglutamate--homocysteine methyltransferase: SerAS9_0198, SerAS9_3242.
- L-Selenomethionine <=> Methaneselenol. L-Selenomethionine + H2O <=> Methaneselenol + Ammonia + 2-Oxobutanoate (R04770, EC 4.4.1.1, 4.4.1.11). Catalysed by cystathionine gamma-lyase: SerAS9_1599; methionine-gamma-lyase: SerAS9_0733.
- L-Selenomethionine <=> Selenomethionyl-tRNA(Met). ATP + L-Selenomethionine + tRNA(Met) <=> AMP + Diphosphate + Selenomethionyl-tRNA(Met) (R04773, EC 6.1.1.10). Catalysed by methionyl-tRNA synthetase: SerAS9_1542.
- L-Selenocysteine <=> L-Selenocystathionine. O-Succinyl-L-homoserine + L-Selenocysteine <=> L-Selenocystathionine + Succinate (R04946, EC 2.5.1.48). Catalysed by cystathionine gamma-synthase: SerAS9_4882.
- GA2 <=> Lactosylceramide. GA2 + H2O <=> Lactosylceramide + N-Acetyl-D-galactosamine (R03492, EC 3.2.1.52). Catalysed by hexosaminidase: SerAS9_0479, SerAS9_1204.
- 2',3'-Cyclic GMP <=> Guanosine 3'-phosphate. 2',3'-Cyclic GMP + H2O <=> Guanosine 3'-phosphate (R05135, EC 3.1.4.16). Catalysed by 2',3'-cyclic-nucleotide 2'-phosphodiesterase / 3'-nucleotidase: SerAS9_0393, SerAS9_1243.
- Guanosine 3'-phosphate <=> Guanosine. Guanosine 3'-phosphate + H2O <=> Guanosine + Orthophosphate (R02148, EC 3.1.3.6). Catalysed by 2',3'-cyclic-nucleotide 2'-phosphodiesterase / 3'-nucleotidase: SerAS9_0393, SerAS9_1243; 5'/3'-nucleotidase: SerAS9_0753.
- trans-3-Chloroallyl aldehyde <=> trans-3-Chloro-2-propene-1-ol. trans-3-Chloro-2-propene-1-ol + NAD+ <=> trans-3-Chloroallyl aldehyde + NADH + H+ (R05233, EC 1.1.1.1). Catalysed by S-(hydroxymethyl)glutathione dehydrogenase / alcohol dehydrogenase: SerAS9_1526; acetaldehyde dehydrogenase / alcohol dehydrogenase: SerAS9_2734; alcohol dehydrogenase, propanol-preferring: SerAS9_2383.
- cis-3-Chloroallyl aldehyde <=> cis-3-Chloro-2-propene-1-ol. cis-3-Chloro-2-propene-1-ol + NAD+ <=> cis-3-Chloroallyl aldehyde + NADH + H+ (R05234, EC 1.1.1.1). Catalysed by S-(hydroxymethyl)glutathione dehydrogenase / alcohol dehydrogenase: SerAS9_1526; acetaldehyde dehydrogenase / alcohol dehydrogenase: SerAS9_2734; alcohol dehydrogenase, propanol-preferring: SerAS9_2383.
- cis-2-Chloro-4-carboxymethylenebut-2-en-1,4-olide <=> 2-Chloromaleylacetate. cis-2-Chloro-4-carboxymethylenebut-2-en-1,4-olide + H2O <=> 2-Chloromaleylacetate (R05511, EC 3.1.1.45). Catalysed by carboxymethylenebutenolidase: SerAS9_0199.
- Reduced riboflavin <=> Riboflavin. Reduced riboflavin + NADP+ <=> Riboflavin + NADPH + H+ (R05707, EC 1.5.1.41). Catalysed by NAD(P)H-flavin reductase: SerAS9_0215.
- L-Allothreonine <=> Glycine. L-Allothreonine <=> Glycine + Acetaldehyde (R06171, EC 4.1.2.48). Catalysed by threonine aldolase: SerAS9_1643.
- (6Z,9Z,12Z)-Octadecatrienoic acid <=> Linoleate. Linoleate + 2 Reduced ferredoxin + Oxygen + 2 H+ <=> (6Z,9Z,12Z)-Octadecatrienoic acid + 2 Oxidized ferredoxin + 2 H2O (R07063, EC 1.14.19.46). Catalysed by sn-1 linoleoyl-lipid 6-desaturase: SerAS9_2954, SerAS9_2955.
- 1-(1-Alkenyl)-sn-glycero-3-phosphoethanolamine <=> O-1-Alk-1-enyl-2-acyl-sn-glycero-3-phosphoethanolamine. O-1-Alk-1-enyl-2-acyl-sn-glycero-3-phosphoethanolamine + H2O <=> 1-(1-Alkenyl)-sn-glycero-3-phosphoethanolamine + Carboxylate (R07379, EC 3.1.1.4). Catalysed by phospholipase A1/A2: SerAS9_0153.
- (R)-Lipoate <=> Lipoyl-AMP. ATP + (R)-Lipoate <=> Diphosphate + Lipoyl-AMP (R07770, EC 6.3.1.20). Catalysed by lipoate---protein ligase: SerAS9_2104.
- 4-Fluoromuconolactone <=> 2-Maleylacetate. 4-Fluoromuconolactone + H2O <=> 2-Maleylacetate + Hydrofluoric acid (R08121, EC 3.1.1.45). Catalysed by carboxymethylenebutenolidase: SerAS9_0199.
- Ethanol <=> Acetaldehyde. Ethanol + Ubiquinone <=> Acetaldehyde + Ubiquinol (R09479, EC 1.1.5.5). Catalysed by alcohol dehydrogenase (quinone), cytochrome c subunit: SerAS9_2078.
- FADH2 <=> FAD. FADH2 + NAD+ <=> FAD + NADH + H+ (R09748, EC 1.5.1.36). Catalysed by flavin reductase (NADH): SerAS9_0571.
- Reduced riboflavin <=> Riboflavin. Reduced riboflavin + NAD+ <=> Riboflavin + NADH + H+ (R09750, EC 1.5.1.36, 1.5.1.41). Catalysed by flavin reductase (NADH): SerAS9_0571; NAD(P)H-flavin reductase: SerAS9_0215.
- 1D-chiro-Inositol <=> 1-Keto-D-chiro-inositol. 1D-chiro-Inositol + NAD+ <=> 1-Keto-D-chiro-inositol + NADH + H+ (R09951, EC 1.1.1.369). Catalysed by myo-inositol 2-dehydrogenase / D-chiro-inositol 1-dehydrogenase: SerAS9_2366, SerAS9_4750.
- 1-Keto-D-chiro-inositol <=> 2,4,6/3,5-Pentahydroxycyclohexanone (R09952, EC 5.3.99.11). Catalysed by 2-keto-myo-inositol isomerase: SerAS9_4759.
- Linamarin <=> Acetone cyanohydrin. Linamarin + H2O <=> Acetone cyanohydrin + beta-D-Glucose (R10040, EC 3.2.1.21). Catalysed by beta-glucosidase: SerAS9_1343.
- Biotin sulfoxide <=> Biotin. Biotin sulfoxide + NADPH + H+ <=> Biotin + NADP+ + H2O (R10127, EC 1.-.-.-). Catalysed by biotin/methionine sulfoxide reductase: SerAS9_4020.
- 2-Dehydro-3-deoxy-L-fuconate <=> 2,4-Diketo-3-deoxy-L-fuconate. 2-Dehydro-3-deoxy-L-fuconate + NAD+ <=> 2,4-Diketo-3-deoxy-L-fuconate + NADH + H+ (R10690, EC 1.1.1.434). Catalysed by 2-dehydro-3-deoxy-L-fuconate 4-dehydrogenase: SerAS9_0574.
- Propane-1,2-diol <=> Hydroxyacetone. Propane-1,2-diol + NAD+ <=> Hydroxyacetone + NADH + H+ (R10717, EC 1.1.1.6). Catalysed by glycerol dehydrogenase: SerAS9_4388.
- L-Allothreonine <=> L-2-Amino-3-oxobutanoic acid. L-Allothreonine + NADP+ <=> L-2-Amino-3-oxobutanoic acid + NADPH + H+ (R10851, EC 1.1.1.381). Catalysed by 3-hydroxy acid dehydrogenase / malonic semialdehyde reductase: SerAS9_2241.
- (S)-2-Aminobutanoate <=> 2-Oxobutanoate. (S)-2-Aminobutanoate + 2-Oxoglutarate <=> 2-Oxobutanoate + L-Glutamate (R10991, EC 2.6.1.42). Catalysed by branched-chain amino acid aminotransferase: SerAS9_4297, SerAS9_4851.
- (S)-2-Aminobutanoate <=> gamma-L-Glutamyl-L-2-aminobutyrate. ATP + L-Glutamate + (S)-2-Aminobutanoate <=> ADP + Orthophosphate + gamma-L-Glutamyl-L-2-aminobutyrate (R10993, EC 6.3.2.2). Catalysed by glutamate---cysteine ligase: SerAS9_0771.
- gamma-L-Glutamyl-L-2-aminobutyrate <=> Ophthalmate. ATP + gamma-L-Glutamyl-L-2-aminobutyrate + Glycine <=> ADP + Orthophosphate + Ophthalmate (R10994, EC 6.3.2.3). Catalysed by glutathione synthase: SerAS9_4229.
- (R)-Lipoate <=> Enzyme N6-(lipoyl)lysine. ATP + (R)-Lipoate + [Lipoyl-carrier protein]-L-lysine <=> Protein N6-(lipoyl)lysine + AMP + Diphosphate (R11143, EC 6.3.1.20). Catalysed by lipoate---protein ligase: SerAS9_2104.
- Isomaltose <=> D-Glucose. Isomaltose + H2O <=> alpha-D-Glucose + D-Glucose (R01718, EC 3.2.1.10). Catalysed by oligo-1,6-glucosidase: SerAS9_2261.
- Oxamate <=> Oxalate. Oxamate + H2O <=> Oxalate + Ammonia (R11617, EC 3.5.1.126). Catalysed by oxamate amidohydrolase: SerAS9_0853.
- H. pylori KDO2-lipid IVA <=> Stearoyl-KDO2-lipid IVA. Octadecanoyl-[acyl-carrier protein] + H. pylori KDO2-lipid IVA <=> Stearoyl-KDO2-lipid IVA + Acyl-carrier protein (R12193, EC 2.3.1.-). Catalysed by Kdo2-lipid IVA lauroyltransferase/acyltransferase: SerAS9_1829.
- Acyl-[acyl-carrier protein] <=> Acyl phosphate. Acyl-[acyl-carrier protein] + Orthophosphate <=> Acyl phosphate + Acyl-carrier protein (R12240, EC 2.3.1.274). Catalysed by phosphate acyltransferase: SerAS9_1848.
- (R)-Lipoate <=> Lipoylprotein. ATP + (R)-Lipoate + Glycine cleavage system H <=> Lipoylprotein + AMP + Diphosphate (R12433, EC 6.3.1.20). Catalysed by lipoate---protein ligase: SerAS9_2104.
- Dihydrolipoate <=> Dihydrolipoyl-AMP. ATP + Dihydrolipoate <=> Dihydrolipoyl-AMP + Diphosphate (R12434). Catalysed by lipoate---protein ligase: SerAS9_2104.
- Daidzin <=> Daidzein. Daidzin + H2O <=> Daidzein + beta-D-Glucose (R13051, EC 3.2.1.21). Catalysed by beta-glucosidase: SerAS9_1343.
- beta-L-Fucopyranose <=> L-Fucono-1,5-lactone. beta-L-Fucopyranose + NADP+ <=> L-Fucono-1,5-lactone + NADPH + H+ (R13105, EC 1.1.1.435). Catalysed by L-fucose dehydrogenase: SerAS9_0578.
- Acyl-[acyl-carrier protein] + Malonyl-[acyl-carrier protein] <=> 3-Oxoacyl-[acyl-carrier protein] + CO2 + Acyl-carrier protein (R02768, EC 2.3.1.179, 2.3.1.41). Catalysed by 3-oxoacyl-[acyl-carrier-protein] synthase I: SerAS9_0824, SerAS9_3559; 3-oxoacyl-[acyl-carrier-protein] synthase II: SerAS9_0827, SerAS9_1721, SerAS9_1853, SerAS9_4046.

Other genes on the map:
- SerAS9_1246: cyd operon protein YbgT [K00424; EC 7.1.1.7]
- SerAS9_4997: ATP synthase subunit a [K02108]
- SerAS9_4999: ATP synthase subunit b [K02109]
- SerAS9_4998: ATP synthase subunit c [K02110]
- SerAS9_5001: ATP synthase subunit alpha [K02111; EC 7.1.2.2, 7.2.2.1]
- SerAS9_5003: ATP synthase F1, beta subunit [K02112; EC 7.1.2.2, 7.2.2.1]
- SerAS9_5000: ATP synthase subunit delta [K02113]
- SerAS9_5004: ATP synthase F1, epsilon subunit [K02114]
- SerAS9_5002: ATP synthase gamma chain [K02115]
- SerAS9_1001: cytochrome o ubiquinol oxidase, subunit III [K02299]
- SerAS9_1000: cytochrome o ubiquinol oxidase subunit IV [K02300]
- SerAS9_1199: Glucosamine-6-phosphate deaminase [K02564; EC 3.5.99.6]
- SerAS9_4923: lipopolysaccharide heptosyltransferase I [K02841; EC 2.4.99.23]
- SerAS9_4922: lipopolysaccharide heptosyltransferase II [K02843; EC 2.4.99.24]
- SerAS9_4930: glycosyl transferase group 1 [K02844; EC 2.4.1.-]
- SerAS9_4925: O-antigen polymerase [K02847; EC 2.4.99.26]
- SerAS9_4929: lipopolysaccharide heptosyltransferase III [K02849; EC 2.4.99.25]
- SerAS9_4932: glycosyl transferase family 9 [K02849; EC 2.4.99.25]
- SerAS9_3373: NapC/NirT cytochrome c domain protein [K03532]
- SerAS9_0689: Peptidoglycan glycosyltransferase [K03587; EC 3.4.16.4]
- SerAS9_2317: Peptidoglycan glycosyltransferase [K03587; EC 3.4.16.4]
- SerAS9_4445: Monofunctional biosynthetic peptidoglycan transglycosylase [K03814; EC 2.4.99.28]
- SerAS9_1874: NADH dehydrogenase [K03885; EC 1.6.5.9]
- SerAS9_3719: FAD-dependent pyridine nucleotide-disulfide oxidoreductase [K03885; EC 1.6.5.9]
- SerAS9_4188: penicillin-binding protein 1B [K05365; EC 2.4.99.28, 3.4.16.4]
- SerAS9_4703: penicillin-binding protein, 1A family [K05366; EC 2.4.99.28, 3.4.16.4]
- SerAS9_3818: penicillin-binding protein 1C [K05367; EC 2.4.99.28]
- SerAS9_1173: penicillin-binding protein 2 [K05515; EC 3.4.16.4]
- SerAS9_2316: penicillin-binding protein 2 [K05515; EC 3.4.16.4]
- SerAS9_1170: Beta-lactamase [K07258; EC 3.4.16.4]
- SerAS9_1601: Beta-lactamase [K07258; EC 3.4.16.4]
- SerAS9_2632: Beta-lactamase [K07258; EC 3.4.16.4]
- SerAS9_0419: D-alanyl-D-alanine carboxypeptidase/D-alanyl-D-alanine-endopeptidase [K07259; EC 3.4.16.4, 3.4.21.-]
- SerAS9_0449: Sterol-binding domain protein [K24843]

Modules complete in this genome:
- Valine/isoleucine biosynthesis, pyruvate => valine / 2-oxobutanoate => isoleucine (M00019)
- Serine biosynthesis, glycerate-3P => serine (M00020)
- Cysteine biosynthesis, serine => cysteine (M00021)
- Shikimate pathway, phosphoenolpyruvate + erythrose-4P => chorismate (M00022)
- Tryptophan biosynthesis, chorismate => tryptophan (M00023)
- Phenylalanine biosynthesis, chorismate => phenylpyruvate => phenylalanine (M00024)
- Tyrosine biosynthesis, chorismate => HPP => tyrosine (M00025)
- Riboflavin biosynthesis, plants and bacteria, GTP => riboflavin/FMN/FAD (M00125)
- Tetrahydrofolate biosynthesis, GTP => THF (M00126)
- Fumarate reductase, prokaryotes (M00150)
- C10-C20 isoprenoid biosynthesis, bacteria (M00364)
- Histidine biosynthesis, PRPP => histidine (M00026)
- Ornithine biosynthesis, glutamate => ornithine (M00028)
- Methionine degradation (M00035)
- Thiamine biosynthesis, prokaryotes, AIR (+ DXP/tyrosine) => TMP/TPP (M00127)
- De novo purine biosynthesis, PRPP + glutamine => IMP (M00048)
- Adenine ribonucleotide biosynthesis, IMP => ADP,ATP (M00049)
- Guanine ribonucleotide biosynthesis, IMP => GDP,GTP (M00050)
- De novo pyrimidine biosynthesis, glutamine (+ PRPP) => UMP (M00051)
- Pyrimidine ribonucleotide biosynthesis, UMP => UDP/UTP,CDP/CTP (M00052)
- Polyamine biosynthesis, arginine => ornithine => putrescine (M00134)
- Deoxyribonucleotide biosynthesis, ADP/GDP/CDP/UDP => dATP/dGTP/dCTP/dUTP (M00053)
- Methionine salvage pathway (M00034)
- beta-Oxidation, acyl-CoA synthesis (M00086)
- Polyamine biosynthesis, arginine => agmatine => putrescine => spermidine (M00133)
- GABA biosynthesis, prokaryotes, putrescine => GABA (M00136)
- KDO2-lipid A biosynthesis, Raetz pathway, LpxL-LpxM type (M00060)
- Glucuronate degradation, glucuronate => pyruvate + glyceraldehyde-3P (M00061)
- CMP-KDO biosynthesis, ribulose-5P => CMP-KDO (M00063)
- ADP-LDmanHep biosynthesis, sedoheptulose-7P => ADP-LDmanHep (M00064)
- Cytochrome bd ubiquinol oxidase (M00153)
- Cysteine biosynthesis, homocysteine + serine => cysteine (M00338)
- Histidine degradation, histidine => N-formiminoglutamate => glutamate (M00045)
- NADH:quinone oxidoreductase, prokaryotes (M00144)
- Succinate dehydrogenase, prokaryotes (M00149)
- Citrate cycle, first carbon oxidation, oxaloacetate => 2-oxoglutarate (M00010)
- Citrate cycle, second carbon oxidation, 2-oxoglutarate => oxaloacetate (M00011)
- Glyoxylate cycle (M00012)
- Glycolysis, core module involving three-carbon compounds (M00002)
- Gluconeogenesis, oxaloacetate => fructose-6P (M00003)
- Pentose phosphate pathway (Pentose phosphate cycle) (M00004)
- PRPP biosynthesis, ribose-5P => PRPP (M00005)
- Pentose phosphate pathway, oxidative phase, glucose-6P => ribulose-5P (M00006)
- Glycolysis (Embden-Meyerhof pathway), glucose => pyruvate (M00001)
- NAD biosynthesis, aspartate => quinolinate => NAD (M00115)
- Menaquinone biosynthesis, chorismate (+ polyprenyl-PP) => menaquinol (M00116)
- Ubiquinone biosynthesis, prokaryotes, chorismate (+ polyprenyl-PP) => ubiquinol (M00117)
- Glutathione biosynthesis, glutamate => glutathione (M00118)
- Pantothenate biosynthesis, valine/L-aspartate => pantothenate (M00119)
- Pentose phosphate pathway, non-oxidative phase, fructose-6P => ribose-5P (M00007)
- Entner-Doudoroff pathway, glucose-6P => glyceraldehyde-3P + pyruvate (M00008)
- Citrate cycle (TCA cycle, Krebs cycle) (M00009)
- Proline biosynthesis, glutamate => proline (M00015)
- Lysine biosynthesis, succinyl-DAP pathway, aspartate => lysine (M00016)
- Methionine biosynthesis, aspartate => homoserine => methionine (M00017)
- Threonine biosynthesis, aspartate => homoserine => threonine (M00018)
- Coenzyme A biosynthesis, pantothenate => CoA (M00120)
- Heme biosynthesis, plants and bacteria, glutamate => heme (M00121)
- Biotin biosynthesis, pimeloyl-ACP/CoA => biotin (M00123)
- Pyridoxal phosphate biosynthesis, erythrose-4P => pyridoxal-P (M00124)
- C5 isoprenoid biosynthesis, non-mevalonate pathway (M00096)
- Assimilatory sulfate reduction, sulfate => H2S (M00176)
- UDP-Glc biosynthesis, Glc => UDP-Glc (M00549)
- Betaine biosynthesis, choline => betaine (M00555)
- Glycine cleavage system (M00621)
- Galactose degradation, Leloir pathway, galactose => alpha-D-glucose-1P (M00632)
- Und-P-alpha-L-Ara4N biosynthesis, UDP-Glc => UDP-L-Ara4FN => Und-P-alpha-L-Ara4N (M00761)
- Cytochrome o ubiquinol oxidase (M00417)
- Assimilatory nitrate reduction, nitrate => ammonia (M00531)
- UDP-Gal biosynthesis, Gal => UDP-Gal (M00554)
- Dissimilatory nitrate reduction, nitrate => ammonia (M00530)
- Nicotinate degradation, nicotinate => fumarate (M00622)
- Isoleucine biosynthesis, threonine => 2-oxobutanoate => isoleucine (M00570)
- F-type ATPase, prokaryotes and chloroplasts (M00157)
- Phosphate acetyltransferase-acetate kinase pathway, acetyl-CoA => acetate (M00579)
- Leucine biosynthesis, 2-oxoisovalerate => 2-oxoisocaproate (M00432)
- Fatty acid biosynthesis, initiation (M00082)
- Fatty acid biosynthesis, elongation (M00083)
- CAM (Crassulacean acid metabolism), dark (M00168)
- Pyruvate oxidation, pyruvate => acetyl-CoA (M00307)
- beta-Oxidation (M00087)
- Phosphatidylethanolamine (PE) biosynthesis, PA => PS => PE (M00093)
- Arginine biosynthesis, ornithine => arginine (M00844)
- Siroheme biosynthesis, glutamyl-tRNA => siroheme (M00846)
- Glycogen degradation, glycogen => glucose-6P (M00855)
- Pyrrolnitrin biosynthesis, tryptophan => pyrrolnitrin (M00790)
- dTDP-L-Rha biosynthesis, Glc-1P => dTDP-L-Rha (M00793)
- Prodigiosin biosynthesis, L-proline => prodigiosin (M00837)
- Glycogen biosynthesis, glucose-1P => glycogen/starch (M00854)
- Arginine succinyltransferase pathway, arginine => glutamate (M00879)
- Lipoic acid biosynthesis, plants and bacteria, octanoyl-ACP => dihydrolipoyl-E2/H (M00881)
- Molybdenum cofactor biosynthesis, GTP => molybdenum cofactor (M00880)
- Pyrimidine deoxyribonucleotide biosynthesis, UDP => dTTP (M00938)
- Pyrimidine degradation, uracil => 3-hydroxypropanoate (M00939)
- Hydroxyproline degradation, trans-4-hydroxy-L-proline => 2-oxoglutarate (M00948)
- Proline degradation, proline => glutamate (M00970)
- Guanine ribonucleotide degradation, GMP => Urate (M00959)
- UDP-GlcNAc biosynthesis, prokaryotes, Fru-6P => UDP-GlcNAc (M00909)
- Adenine ribonucleotide degradation, AMP => Urate (M00958)
- Aerobactin biosynthesis, lysine => aerobactin (M00918)
- Thiamine salvage pathway, HMP/HET => TMP (M00899)
- Ubiquinone biosynthesis, O2-independent, prokaryotes, chorismate (+ polyprenyl-PP) => ubiquinol (M00989)
- UDP-MurNAc biosynthesis, Fru-6P => UDP-MurNAc (M00995)
- PreQ1 biosynthesis, GTP => 7-Aminomethyl-7-deazaguanine (M00988)
- UDP-GlcA/GalA biosynthesis, UDP-Glc => UDP-GlcA => UDP-GalA (M00999)
- UDP-ManNAcA biosynthesis, UDP-GlcNAc => UDP-ManNAcA (M01014)
- dTDP-D-Fuc4NAc biosynthesis, Glc-1P => dTDP-D-Fuc4NAc (M01025)
- Methylcitrate cycle (M00982)
- GDP-Man biosynthesis, Fru-6P => GDP-Man (M01000)
